Thiamine metabolism in Escherichia coli O26 H11 str CVM10026
Subsystem of AGORA2 Escherichia coli O26 H11 str CVM10026, a genome-scale metabolic model of Escherichia coli O26 H11 str CVM10026, version 2.01. It holds 14 reactions and 14 genes.

reaction | equation | compartment | EC | gene rule | PMID
4-amino-5-hydroxymethyl-2-methylpyrimidine synthetase | 5-amino-1-(5-phospho-D-ribosyl)imidazole + H2O → 4-Amino-5-hydroxymethyl-2-methylpyrimidine + glycolaldehyde + 0.5 O2 + phosphate | cytosol | - | BC59_RS21990 | -
hydroxymethylpyrimidine kinase (ATP) | 4-Amino-5-hydroxymethyl-2-methylpyrimidine + ATP → 4-Amino-2-methyl-5-phosphomethylpyrimidine + ADP + H+ | cytosol | 2.7.1.49 | BC59_RS13310 | -
phosphomethylpyrimidine kinase | 4-Amino-2-methyl-5-phosphomethylpyrimidine + ATP → 2-Methyl-4-amino-5-hydroxymethylpyrimidine diphosphate + ADP | cytosol | 2.7.4.7 | 1165951.3.2507_18.peg | -
thiamine-phosphate diphosphorylase | 2-Methyl-4-amino-5-hydroxymethylpyrimidine diphosphate + 4-Methyl-5-(2-phosphoethyl)-thiazole + H+ → Diphosphate + Thiamin monophosphate | cytosol | 2.5.1.3 | BC59_RS21995 | -
Thiamin Phosphatase | H2O + Thiamin monophosphate → phosphate + Thiamin | cytosol | 3.1.3.1, 3.1.3.100, 3.1.3.2 | - | -
thiamine kinase | ATP + Thiamin → ADP + H+ + Thiamin monophosphate | cytosol | 2.7.1.89 | BC59_RS03715 | -
thiamine-phosphate kinase | ATP + Thiamin monophosphate → ADP + Thiamine diphosphate | cytosol | 2.7.4.16 | BC59_RS15080 | -
Thiamine-phosphate diphosphorylase | 2-Methyl-4-amino-5-hydroxymethylpyrimidine diphosphate + 4-Methyl-5-[2-(phosphonooxy)ethyl]-1,3-thiazole-2-carboxylate + 2 H+ ⇌ CO2 + Diphosphate + Thiamin monophosphate | cytosol | - | 1165951.3.4089_5.peg | -
4-amino-2-methyl-5-phosphomethylpyrimidine synthetase | 5-amino-1-(5-phospho-D-ribosyl)imidazole + H2O + NAD+ → 4-Amino-2-methyl-5-phosphomethylpyrimidine + 2 Formate + 3 H+ + NADH | cytosol | - | - | -
4-amino-2-methyl-5-phosphomethylpyrimidine synthetase | 5-amino-1-(5-phospho-D-ribosyl)imidazole + S-Adenosyl-L-methionine → 4-Amino-2-methyl-5-phosphomethylpyrimidine + carbon monoxide + 5-Deoxyadenosine + Formate + 2 H+ + L-methionine | cytosol | - | 1165951.3.4088_16.peg | -
hydroxyethylthiazole kinase | 4-Methyl-5-(2-hydroxyethyl)-thiazole + ATP → 4-Methyl-5-(2-phosphoethyl)-thiazole + ADP + H+ | cytosol | 2.7.1.50 | BC59_RS13305 | -
tRNA uracil 4-sulfurtransferase | Adenylyl-[ThiS protein] + S-sulfanylcysteine-[IscS protein] + NADPH ⇌ AMP + HS-[IscS protein] + NADP+ + Thiocarboxy-[ThiS protein] | cytosol | - | 1165951.3.2825_21.peg | -
Thiazole synthase | 1-deoxy-D-xylulose 5-phosphate + Iminoglycine + Thiocarboxy-[ThiS protein] ⇌ 2-[(2R,5Z)-2-Carboxy-4-methylthiazol-5(2H)-ylidene]ethyl phosphate + 2 H2O + H+ + [ThiS protein] | cytosol | - | 1165951.3.4092.peg | -
thiazole phosphate synthesis | ATP + L-cysteine + 1-deoxy-D-xylulose 5-phosphate + L-tyrosine → 4-Hydroxy-benzyl alcohol + 4-Methyl-5-(2-phosphoethyl)-thiazole + L-alanine + AMP + CO2 + H2O + H+ + Diphosphate | cytosol | - | BC59_RS22000 and unknown genes and BC59_RS22010 and unknown gene and BC59_RS22005 | -